# Metabolic pathways - Brevibacillus brevis (part 1 of 8)
KEGG pathway bbe01100
Organism: Brevibacillus brevis (Prokaryotes > Bacteria > Bacilli > Brevibacillus)
Derived from the reference map by orthology, which does not show that the pathway is active here.
Class: Pathway map

Fatty acid biosynthesis, elongation (module M00083, complete in this genome):
1) Acetyl-[acyl-carrier protein] + Malonyl-[acyl-carrier protein] <=> Acetoacetyl-[acp]. Acetyl-[acyl-carrier protein] + Malonyl-[acyl-carrier protein] <=> Acetoacetyl-[acp] + CO2 + Acyl-carrier protein (R04355, EC 2.3.1.179). Catalysed by 3-oxoacyl-[acyl-carrier-protein] synthase II: fabF (BBR47_36230), fabF (BBR47_43790).
2) Acetoacetyl-[acp] <=> (3R)-3-Hydroxybutanoyl-[acyl-carrier protein]. (3R)-3-Hydroxybutanoyl-[acyl-carrier protein] + NADP+ <=> Acetoacetyl-[acp] + NADPH + H+ (R04533, EC 1.1.1.100). Catalysed by 3-oxoacyl-[acyl-carrier protein] reductase: BBR47_11710, BBR47_25270, BBR47_30550, BBR47_34040, fabG (BBR47_36250), BBR47_39540, BBR47_56470, BBR47_56790.
3) (3R)-3-Hydroxybutanoyl-[acyl-carrier protein] <=> But-2-enoyl-[acyl-carrier protein]. (3R)-3-Hydroxybutanoyl-[acyl-carrier protein] <=> But-2-enoyl-[acyl-carrier protein] + H2O (R04428, EC 4.2.1.59). Catalysed by 3-hydroxyacyl-[acyl-carrier-protein] dehydratase: fabZ (BBR47_54220).
4) But-2-enoyl-[acyl-carrier protein] <=> Butyryl-[acp]. Butyryl-[acp] + NAD+ <=> But-2-enoyl-[acyl-carrier protein] + NADH + H+ (R04429, EC 1.3.1.9). Catalysed by enoyl-[acyl-carrier protein] reductase I: fabI (BBR47_40230). Alternatively: Butyryl-[acp] + NADP+ <=> But-2-enoyl-[acyl-carrier protein] + NADPH + H+ (R04430, EC 1.3.1.10, 1.3.1.104). Catalysed by enoyl-[acyl-carrier protein] reductase I: fabI; enoyl-[acyl-carrier protein] reductase III: fabL (BBR47_10320).
5) Butyryl-[acp] + Malonyl-[acyl-carrier protein] <=> 3-Oxohexanoyl-[acp]. Butyryl-[acp] + Malonyl-[acyl-carrier protein] <=> 3-Oxohexanoyl-[acp] + CO2 + Acyl-carrier protein (R04952, EC 2.3.1.179). Catalysed by 3-oxoacyl-[acyl-carrier-protein] synthase II: fabF.
6) 3-Oxohexanoyl-[acp] <=> (3R)-3-Hydroxyhexanoyl-[acyl-carrier protein]. (3R)-3-Hydroxyhexanoyl-[acyl-carrier protein] + NADP+ <=> 3-Oxohexanoyl-[acp] + NADPH + H+ (R04953, EC 1.1.1.100). Catalysed by 3-oxoacyl-[acyl-carrier protein] reductase: BBR47_11710, BBR47_25270, BBR47_30550, BBR47_34040, fabG, BBR47_39540, BBR47_56470, BBR47_56790.
7) (3R)-3-Hydroxyhexanoyl-[acyl-carrier protein] <=> trans-Hex-2-enoyl-[acp]. (3R)-3-Hydroxyhexanoyl-[acyl-carrier protein] <=> trans-Hex-2-enoyl-[acp] + H2O (R04954, EC 4.2.1.59). Catalysed by 3-hydroxyacyl-[acyl-carrier-protein] dehydratase: fabZ.
8) trans-Hex-2-enoyl-[acp] <=> Hexanoyl-[acp]. Hexanoyl-[acp] + NAD+ <=> trans-Hex-2-enoyl-[acp] + NADH + H+ (R04955, EC 1.3.1.9). Catalysed by enoyl-[acyl-carrier protein] reductase I: fabI. Alternatively: Hexanoyl-[acp] + NADP+ <=> trans-Hex-2-enoyl-[acp] + NADPH + H+ (R04956, EC 1.3.1.10, 1.3.1.104). Catalysed by enoyl-[acyl-carrier protein] reductase I: fabI; enoyl-[acyl-carrier protein] reductase III: fabL.
9) Hexanoyl-[acp] + Malonyl-[acyl-carrier protein] <=> 3-Oxooctanoyl-[acp]. Hexanoyl-[acp] + Malonyl-[acyl-carrier protein] <=> 3-Oxooctanoyl-[acp] + CO2 + Acyl-carrier protein (R04957, EC 2.3.1.179). Catalysed by 3-oxoacyl-[acyl-carrier-protein] synthase II: fabF.
10) 3-Oxooctanoyl-[acp] <=> (3R)-3-Hydroxyoctanoyl-[acyl-carrier protein]. (3R)-3-Hydroxyoctanoyl-[acyl-carrier protein] + NADP+ <=> 3-Oxooctanoyl-[acp] + NADPH + H+ (R04536, EC 1.1.1.100). Catalysed by 3-oxoacyl-[acyl-carrier protein] reductase: BBR47_11710, BBR47_25270, BBR47_30550, BBR47_34040, fabG, BBR47_39540, BBR47_56470, BBR47_56790.
11) (3R)-3-Hydroxyoctanoyl-[acyl-carrier protein] <=> trans-Oct-2-enoyl-[acp]. (3R)-3-Hydroxyoctanoyl-[acyl-carrier protein] <=> trans-Oct-2-enoyl-[acp] + H2O (R04537, EC 4.2.1.59). Catalysed by 3-hydroxyacyl-[acyl-carrier-protein] dehydratase: fabZ.
12) trans-Oct-2-enoyl-[acp] <=> Octanoyl-[acp]. Octanoyl-[acp] + NAD+ <=> trans-Oct-2-enoyl-[acp] + NADH + H+ (R04958, EC 1.3.1.9). Catalysed by enoyl-[acyl-carrier protein] reductase I: fabI. Alternatively: Octanoyl-[acp] + NADP+ <=> trans-Oct-2-enoyl-[acp] + NADPH + H+ (R04959, EC 1.3.1.10, 1.3.1.104). Catalysed by enoyl-[acyl-carrier protein] reductase I: fabI; enoyl-[acyl-carrier protein] reductase III: fabL.
13) Octanoyl-[acp] + Malonyl-[acyl-carrier protein] <=> 3-Oxodecanoyl-[acp]. Octanoyl-[acp] + Malonyl-[acyl-carrier protein] <=> 3-Oxodecanoyl-[acp] + CO2 + Acyl-carrier protein (R04960, EC 2.3.1.179). Catalysed by 3-oxoacyl-[acyl-carrier-protein] synthase II: fabF.
14) 3-Oxodecanoyl-[acp] <=> (3R)-3-Hydroxydecanoyl-[acyl-carrier protein]. (3R)-3-Hydroxydecanoyl-[acyl-carrier protein] + NADP+ <=> 3-Oxodecanoyl-[acp] + NADPH (R04534, EC 1.1.1.100). Catalysed by 3-oxoacyl-[acyl-carrier protein] reductase: BBR47_11710, BBR47_25270, BBR47_30550, BBR47_34040, fabG, BBR47_39540, BBR47_56470, BBR47_56790.
15) (3R)-3-Hydroxydecanoyl-[acyl-carrier protein] <=> trans-Dec-2-enoyl-[acp]. (3R)-3-Hydroxydecanoyl-[acyl-carrier protein] <=> trans-Dec-2-enoyl-[acp] + H2O (R04535, EC 4.2.1.59). Catalysed by 3-hydroxyacyl-[acyl-carrier-protein] dehydratase: fabZ.
16) trans-Dec-2-enoyl-[acp] <=> Decanoyl-[acp]. Decanoyl-[acp] + NAD+ <=> trans-Dec-2-enoyl-[acp] + NADH + H+ (R04961, EC 1.3.1.9). Catalysed by enoyl-[acyl-carrier protein] reductase I: fabI. Alternatively: Decanoyl-[acp] + NADP+ <=> trans-Dec-2-enoyl-[acp] + NADPH + H+ (R04962, EC 1.3.1.10, 1.3.1.104). Catalysed by enoyl-[acyl-carrier protein] reductase I: fabI; enoyl-[acyl-carrier protein] reductase III: fabL.
17) Decanoyl-[acp] + Malonyl-[acyl-carrier protein] <=> 3-Oxododecanoyl-[acp]. Decanoyl-[acp] + Malonyl-[acyl-carrier protein] <=> 3-Oxododecanoyl-[acp] + CO2 + Acyl-carrier protein (R04963, EC 2.3.1.179). Catalysed by 3-oxoacyl-[acyl-carrier-protein] synthase II: fabF.
18) 3-Oxododecanoyl-[acp] <=> (3R)-3-Hydroxydodecanoyl-[acyl-carrier protein]. (3R)-3-Hydroxydodecanoyl-[acyl-carrier protein] + NADP+ <=> 3-Oxododecanoyl-[acp] + NADPH + H+ (R04964, EC 1.1.1.100). Catalysed by 3-oxoacyl-[acyl-carrier protein] reductase: BBR47_11710, BBR47_25270, BBR47_30550, BBR47_34040, fabG, BBR47_39540, BBR47_56470, BBR47_56790.
19) (3R)-3-Hydroxydodecanoyl-[acyl-carrier protein] <=> trans-Dodec-2-enoyl-[acp]. (3R)-3-Hydroxydodecanoyl-[acyl-carrier protein] <=> trans-Dodec-2-enoyl-[acp] + H2O (R04965, EC 4.2.1.59). Catalysed by 3-hydroxyacyl-[acyl-carrier-protein] dehydratase: fabZ.
20) trans-Dodec-2-enoyl-[acp] <=> Dodecanoyl-[acyl-carrier protein]. Dodecanoyl-[acyl-carrier protein] + NAD+ <=> trans-Dodec-2-enoyl-[acp] + NADH + H+ (R04724, EC 1.3.1.9). Catalysed by enoyl-[acyl-carrier protein] reductase I: fabI. Alternatively: Dodecanoyl-[acyl-carrier protein] + NADP+ <=> trans-Dodec-2-enoyl-[acp] + NADPH + H+ (R04725, EC 1.3.1.10, 1.3.1.104). Catalysed by enoyl-[acyl-carrier protein] reductase I: fabI; enoyl-[acyl-carrier protein] reductase III: fabL.
21) Dodecanoyl-[acyl-carrier protein] + Malonyl-[acyl-carrier protein] <=> 3-Oxotetradecanoyl-[acp]. Dodecanoyl-[acyl-carrier protein] + Malonyl-[acyl-carrier protein] <=> 3-Oxotetradecanoyl-[acp] + CO2 + Acyl-carrier protein (R04726, EC 2.3.1.179). Catalysed by 3-oxoacyl-[acyl-carrier-protein] synthase II: fabF.
22) 3-Oxotetradecanoyl-[acp] <=> (3R)-3-Hydroxytetradecanoyl-[acyl-carrier protein]. (3R)-3-Hydroxytetradecanoyl-[acyl-carrier protein] + NADP+ <=> 3-Oxotetradecanoyl-[acp] + NADPH + H+ (R04566, EC 1.1.1.100). Catalysed by 3-oxoacyl-[acyl-carrier protein] reductase: BBR47_11710, BBR47_25270, BBR47_30550, BBR47_34040, fabG, BBR47_39540, BBR47_56470, BBR47_56790.
23) (3R)-3-Hydroxytetradecanoyl-[acyl-carrier protein] <=> trans-Tetradec-2-enoyl-[acp]. (3R)-3-Hydroxytetradecanoyl-[acyl-carrier protein] <=> trans-Tetradec-2-enoyl-[acp] + H2O (R04568, EC 4.2.1.59). Catalysed by 3-hydroxyacyl-[acyl-carrier-protein] dehydratase: fabZ.
24) trans-Tetradec-2-enoyl-[acp] <=> Tetradecanoyl-[acp]. Tetradecanoyl-[acp] + NAD+ <=> trans-Tetradec-2-enoyl-[acp] + NADH + H+ (R04966, EC 1.3.1.9). Catalysed by enoyl-[acyl-carrier protein] reductase I: fabI. Alternatively: Tetradecanoyl-[acp] + NADP+ <=> trans-Tetradec-2-enoyl-[acp] + NADPH + H+ (R04967, EC 1.3.1.10, 1.3.1.104). Catalysed by enoyl-[acyl-carrier protein] reductase I: fabI; enoyl-[acyl-carrier protein] reductase III: fabL.
25) Tetradecanoyl-[acp] + Malonyl-[acyl-carrier protein] <=> 3-Oxohexadecanoyl-[acp]. Tetradecanoyl-[acp] + Malonyl-[acyl-carrier protein] <=> 3-Oxohexadecanoyl-[acp] + CO2 + Acyl-carrier protein (R04968, EC 2.3.1.179). Catalysed by 3-oxoacyl-[acyl-carrier-protein] synthase II: fabF.
26) 3-Oxohexadecanoyl-[acp] <=> (3R)-3-Hydroxypalmitoyl-[acyl-carrier protein]. (3R)-3-Hydroxypalmitoyl-[acyl-carrier protein] + NADP+ <=> 3-Oxohexadecanoyl-[acp] + NADPH + H+ (R04543, EC 1.1.1.100). Catalysed by 3-oxoacyl-[acyl-carrier protein] reductase: BBR47_11710, BBR47_25270, BBR47_30550, BBR47_34040, fabG, BBR47_39540, BBR47_56470, BBR47_56790.
27) (3R)-3-Hydroxypalmitoyl-[acyl-carrier protein] <=> trans-Hexadec-2-enoyl-[acp]. (3R)-3-Hydroxypalmitoyl-[acyl-carrier protein] <=> trans-Hexadec-2-enoyl-[acp] + H2O (R04544, EC 4.2.1.59). Catalysed by 3-hydroxyacyl-[acyl-carrier-protein] dehydratase: fabZ.
28) trans-Hexadec-2-enoyl-[acp] <=> Hexadecanoyl-[acp]. Hexadecanoyl-[acp] + NAD+ <=> trans-Hexadec-2-enoyl-[acp] + NADH + H+ (R04969, EC 1.3.1.9). Catalysed by enoyl-[acyl-carrier protein] reductase I: fabI. Alternatively: Hexadecanoyl-[acp] + NADP+ <=> trans-Hexadec-2-enoyl-[acp] + NADPH + H+ (R04970, EC 1.3.1.10, 1.3.1.104). Catalysed by enoyl-[acyl-carrier protein] reductase I: fabI; enoyl-[acyl-carrier protein] reductase III: fabL.

Citrate cycle (TCA cycle, Krebs cycle) (module M00009, complete in this genome):
1) Acetyl-CoA + Oxaloacetate <=> Citrate. Citrate + CoA <=> Acetyl-CoA + H2O + Oxaloacetate (R00351, EC 2.3.3.1, 2.3.3.5). Catalysed by citrate synthase: citA (BBR47_04310); 2-methylcitrate synthase: citZ (BBR47_13890).
2) Citrate <=> Isocitrate. Citrate <=> cis-Aconitate + H2O (R01325, EC 4.2.1.3). Catalysed by aconitate hydratase A / 2-methylisocitrate dehydratase: acoN (BBR47_41960). Then: Isocitrate <=> cis-Aconitate + H2O (R01900, EC 4.2.1.3). Catalysed by aconitate hydratase A / 2-methylisocitrate dehydratase: acoN. Alternatively: Citrate <=> Isocitrate (R01324, EC 4.2.1.3). Catalysed by aconitate hydratase A / 2-methylisocitrate dehydratase: acoN.
3) Isocitrate <=> 2-Oxoglutarate. Isocitrate + NADP+ <=> Oxalosuccinate + NADPH + H+ (R01899, EC 1.1.1.42). Catalysed by isocitrate dehydrogenase: icd (BBR47_13900). Then: Oxalosuccinate <=> 2-Oxoglutarate + CO2 (R00268, EC 1.1.1.42). Catalysed by isocitrate dehydrogenase: icd. Alternatively: Isocitrate + NADP+ <=> 2-Oxoglutarate + CO2 + NADPH + H+ (R00267, EC 1.1.1.42). Catalysed by isocitrate dehydrogenase: icd.
4) 2-Oxoglutarate + Enzyme N6-(lipoyl)lysine => [Dihydrolipoyllysine-residue succinyltransferase] S-succinyldihydrolipoyllysine. Reaction R00621 then R03316 or R01700. No gene is listed for this step.
5) [Dihydrolipoyllysine-residue succinyltransferase] S-succinyldihydrolipoyllysine => Succinyl-CoA + Enzyme N6-(dihydrolipoyl)lysine. Reaction R02570. No gene is listed for this step.
6) Enzyme N6-(dihydrolipoyl)lysine <=> Enzyme N6-(lipoyl)lysine. Enzyme N6-(dihydrolipoyl)lysine + NAD+ <=> Enzyme N6-(lipoyl)lysine + NADH + H+ (R07618, EC 1.8.1.4). Catalysed by dihydrolipoyl dehydrogenase: lpd (BBR47_23680), BBR47_27590, BBR47_30010, pdhD (BBR47_32950), acoL (BBR47_51550).
Alternative to steps 4-5: 2-Oxoglutarate <=> Succinyl-CoA. 2 Reduced ferredoxin + Succinyl-CoA + CO2 + 2 H+ <=> 2 Oxidized ferredoxin + 2-Oxoglutarate + CoA (R01197, EC 1.2.7.11, 1.2.7.3). Catalysed by 2-oxoglutarate/2-oxoacid ferredoxin oxidoreductase subunit alpha: BBR47_33900; 2-oxoglutarate/2-oxoacid ferredoxin oxidoreductase subunit beta: BBR47_33890.
7) Succinyl-CoA <=> Succinate. ATP + Succinate + CoA <=> ADP + Orthophosphate + Succinyl-CoA (R00405, EC 6.2.1.5). Catalysed by succinyl-CoA synthetase alpha subunit: sucD (BBR47_34940); succinyl-CoA synthetase beta subunit: sucC (BBR47_34950). Alternatively: Succinyl-CoA + Acetate <=> Acetyl-CoA + Succinate (R10343, EC 2.8.3.18). Catalysed by succinyl-CoA:acetate CoA-transferase: BBR47_03620.
8) Succinate <=> Fumarate. Quinone + Succinate <=> Hydroquinone + Fumarate (R02164, EC 1.3.5.1). Catalysed by succinate dehydrogenase flavoprotein subunit: sdhA (BBR47_16840); succinate dehydrogenase iron-sulfur subunit: sdhB (BBR47_16850); succinate dehydrogenase cytochrome b subunit: sdhC (BBR47_16830).
9) Fumarate <=> (S)-Malate. (S)-Malate <=> Fumarate + H2O (R01082, EC 4.2.1.2). Catalysed by fumarate hydratase, class I: fumA (BBR47_21570); fumarate hydratase, class II: fumC (BBR47_56800).
10) (S)-Malate <=> Oxaloacetate. (S)-Malate + NAD+ <=> Oxaloacetate + NADH + H+ (R00342, EC 1.1.1.37). Catalysed by malate dehydrogenase: mdh (BBR47_13910), mdh (BBR47_56130). Alternatively: (S)-Malate + Quinone <=> Oxaloacetate + Hydroquinone (R00361, EC 1.1.5.4). Catalysed by malate dehydrogenase (quinone): mqo (BBR47_58450).

Tetrahydrofolate biosynthesis, GTP => THF (module M00126, complete in this genome):
1) GTP <=> Formamidopyrimidine nucleoside triphosphate. GTP + H2O <=> Formamidopyrimidine nucleoside triphosphate (R00428, EC 3.5.4.16). Catalysed by GTP cyclohydrolase IA: folE (BBR47_24590).
2) Formamidopyrimidine nucleoside triphosphate <=> 2,5-Diaminopyrimidine nucleoside triphosphate. Formamidopyrimidine nucleoside triphosphate + H2O <=> 2,5-Diaminopyrimidine nucleoside triphosphate + Formate (R05046, EC 3.5.4.16). Catalysed by GTP cyclohydrolase IA: folE.
3) 2,5-Diaminopyrimidine nucleoside triphosphate <=> 2,5-Diamino-6-(5'-triphosphoryl-3',4'-trihydroxy-2'-oxopentyl)-amino-4-oxopyrimidine (R05048, EC 3.5.4.16). Catalysed by GTP cyclohydrolase IA: folE.
4) 2,5-Diamino-6-(5'-triphosphoryl-3',4'-trihydroxy-2'-oxopentyl)-amino-4-oxopyrimidine <=> 7,8-Dihydroneopterin 3'-triphosphate. 7,8-Dihydroneopterin 3'-triphosphate + H2O <=> 2,5-Diamino-6-(5'-triphosphoryl-3',4'-trihydroxy-2'-oxopentyl)-amino-4-oxopyrimidine (R04639, EC 3.5.4.16). Catalysed by GTP cyclohydrolase IA: folE.
5) 7,8-Dihydroneopterin 3'-triphosphate <=> Dihydroneopterin phosphate. Reaction R04638. No gene is listed for this step.
6) Dihydroneopterin phosphate <=> 7,8-Dihydroneopterin. Reaction R04621. No gene is listed for this step.
Alternative to steps 5-6: 7,8-Dihydroneopterin 3'-triphosphate <=> 7,8-Dihydroneopterin. 7,8-Dihydroneopterin 3'-triphosphate + 3 H2O <=> 7,8-Dihydroneopterin + 3 Orthophosphate (R04620, EC 3.1.3.1). Catalysed by alkaline phosphatase: BBR47_01730.
7) 7,8-Dihydroneopterin <=> 6-(Hydroxymethyl)-7,8-dihydropterin. 7,8-Dihydroneopterin <=> Glycolaldehyde + 6-(Hydroxymethyl)-7,8-dihydropterin (R03504, EC 4.1.2.25). Catalysed by 7,8-dihydroneopterin aldolase/epimerase/oxygenase: folB (BBR47_01770).
8) 6-(Hydroxymethyl)-7,8-dihydropterin <=> 6-Hydroxymethyl-7,8-dihydropterin diphosphate. ATP + 6-(Hydroxymethyl)-7,8-dihydropterin <=> AMP + 6-Hydroxymethyl-7,8-dihydropterin diphosphate (R03503, EC 2.7.6.3). Catalysed by 2-amino-4-hydroxy-6-hydroxymethyldihydropteridine diphosphokinase: folK (BBR47_01780).
9) From the product of step 7: 6-(Hydroxymethyl)-7,8-dihydropterin <=> Dihydropteroate. 6-(Hydroxymethyl)-7,8-dihydropterin + 4-Aminobenzoate <=> Dihydropteroate + H2O (R03066, EC 2.5.1.15). Catalysed by dihydropteroate synthase: folP (BBR47_01760).
10) From the product of step 8: 6-Hydroxymethyl-7,8-dihydropterin diphosphate <=> Dihydropteroate. 6-Hydroxymethyl-7,8-dihydropterin diphosphate + 4-Aminobenzoate <=> Diphosphate + Dihydropteroate (R03067, EC 2.5.1.15). Catalysed by dihydropteroate synthase: folP.
11) Dihydropteroate <=> Dihydrofolate. ATP + Dihydropteroate + L-Glutamate <=> ADP + Orthophosphate + Dihydrofolate (R02237, EC 6.3.2.12, 6.3.2.17). Catalysed by dihydrofolate synthase / folylpolyglutamate synthase: folC (BBR47_18250).
12) Dihydrofolate <=> Tetrahydrofolate. Tetrahydrofolate + NAD+ <=> Dihydrofolate + NADH + H+ (R00936, EC 1.5.1.3). Catalysed by dihydrofolate reductase: folA (BBR47_43870). Alternatively: Tetrahydrofolate + NADP+ <=> Dihydrofolate + NADPH + H+ (R00939, EC 1.5.1.3). Catalysed by dihydrofolate reductase: folA.

Valine/isoleucine biosynthesis, pyruvate => valine / 2-oxobutanoate => isoleucine (module M00019, complete in this genome):
1) Pyruvate <=> (S)-2-Acetolactate. (S)-2-Acetolactate + CO2 <=> 2 Pyruvate (R00226, EC 2.2.1.6). Catalysed by acetolactate synthase I/II/III large subunit: ilvB (BBR47_16180); acetolactate synthase I/III small subunit: ilvH (BBR47_16190).
2) (S)-2-Acetolactate <=> 3-Hydroxy-3-methyl-2-oxobutanoic acid (R05071, EC 1.1.1.86). Catalysed by ketol-acid reductoisomerase: ilvC (BBR47_16200).
3) 3-Hydroxy-3-methyl-2-oxobutanoic acid => (R)-2,3-Dihydroxy-3-methylbutanoate. (R)-2,3-Dihydroxy-3-methylbutanoate + NADP+ <=> 3-Hydroxy-3-methyl-2-oxobutanoic acid + NADPH + H+ (R04440, EC 1.1.1.86). Catalysed by ketol-acid reductoisomerase: ilvC.
Alternative to steps 2-3: (S)-2-Acetolactate => (R)-2,3-Dihydroxy-3-methylbutanoate. (R)-2,3-Dihydroxy-3-methylbutanoate + NADP+ <=> (S)-2-Acetolactate + NADPH + H+ (R04439, EC 1.1.1.86). Catalysed by ketol-acid reductoisomerase: ilvC.
4) (R)-2,3-Dihydroxy-3-methylbutanoate <=> 3-Methyl-2-oxobutanoic acid. (R)-2,3-Dihydroxy-3-methylbutanoate <=> 3-Methyl-2-oxobutanoic acid + H2O (R04441, EC 4.2.1.9). Catalysed by dihydroxy-acid dehydratase: ilvD (BBR47_42770).
5) 3-Methyl-2-oxobutanoic acid <=> L-Valine. L-Valine + 2-Oxoglutarate <=> 3-Methyl-2-oxobutanoic acid + L-Glutamate (R01214, EC 2.6.1.42). Catalysed by branched-chain amino acid aminotransferase: ilvE (BBR47_15810).
6) New starting compound: 2-Oxobutanoate <=> (S)-2-Aceto-2-hydroxybutanoate. Pyruvate + 2-Oxobutanoate <=> (S)-2-Aceto-2-hydroxybutanoate + CO2 (R08648, EC 2.2.1.6). Catalysed by acetolactate synthase I/II/III large subunit: ilvB; acetolactate synthase I/III small subunit: ilvH.
7) (S)-2-Aceto-2-hydroxybutanoate <=> (R)-3-Hydroxy-3-methyl-2-oxopentanoate (R05069, EC 1.1.1.86). Catalysed by ketol-acid reductoisomerase: ilvC.
8) (R)-3-Hydroxy-3-methyl-2-oxopentanoate => (R)-2,3-Dihydroxy-3-methylpentanoate. (R)-2,3-Dihydroxy-3-methylpentanoate + NADP+ <=> (R)-3-Hydroxy-3-methyl-2-oxopentanoate + NADPH + H+ (R05068, EC 1.1.1.86). Catalysed by ketol-acid reductoisomerase: ilvC.
9) (R)-2,3-Dihydroxy-3-methylpentanoate <=> (S)-3-Methyl-2-oxopentanoic acid. (R)-2,3-Dihydroxy-3-methylpentanoate <=> (S)-3-Methyl-2-oxopentanoic acid + H2O (R05070, EC 4.2.1.9). Catalysed by dihydroxy-acid dehydratase: ilvD.
10) (S)-3-Methyl-2-oxopentanoic acid <=> L-Isoleucine. L-Isoleucine + 2-Oxoglutarate <=> (S)-3-Methyl-2-oxopentanoic acid + L-Glutamate (R02199, EC 2.6.1.42). Catalysed by branched-chain amino acid aminotransferase: ilvE.

De novo purine biosynthesis, PRPP + glutamine => IMP (module M00048, complete in this genome):
1) 5-Phospho-alpha-D-ribose 1-diphosphate + L-Glutamine <=> 5-Phosphoribosylamine. 5-Phosphoribosylamine + Diphosphate + L-Glutamate <=> L-Glutamine + 5-Phospho-alpha-D-ribose 1-diphosphate + H2O (R01072, EC 2.4.2.14). Catalysed by amidophosphoribosyltransferase: purF (BBR47_06010).
2) 5-Phosphoribosylamine <=> 5'-Phosphoribosylglycinamide. ATP + 5-Phosphoribosylamine + Glycine <=> ADP + Orthophosphate + 5'-Phosphoribosylglycinamide (R04144, EC 6.3.4.13). Catalysed by phosphoribosylamine---glycine ligase: purD (BBR47_06070).
3) 5'-Phosphoribosylglycinamide <=> 5'-Phosphoribosyl-N-formylglycinamide. 10-Formyltetrahydrofolate + 5'-Phosphoribosylglycinamide <=> Tetrahydrofolate + 5'-Phosphoribosyl-N-formylglycinamide (R04325, EC 2.1.2.2). Catalysed by phosphoribosylglycinamide formyltransferase 1: purN (BBR47_06030).
4) 5'-Phosphoribosyl-N-formylglycinamide <=> 2-(Formamido)-N1-(5'-phosphoribosyl)acetamidine. ATP + 5'-Phosphoribosyl-N-formylglycinamide + L-Glutamine + H2O <=> ADP + Orthophosphate + 2-(Formamido)-N1-(5'-phosphoribosyl)acetamidine + L-Glutamate (R04463, EC 6.3.5.3). Catalysed by phosphoribosylformylglycinamidine synthase subunit PurS: purS (BBR47_05980); phosphoribosylformylglycinamidine synthase subunit PurQ / glutaminase: purQ (BBR47_05990); phosphoribosylformylglycinamidine synthase subunit PurL: purL (BBR47_06000).
5) 2-(Formamido)-N1-(5'-phosphoribosyl)acetamidine <=> Aminoimidazole ribotide. ATP + 2-(Formamido)-N1-(5'-phosphoribosyl)acetamidine <=> ADP + Orthophosphate + Aminoimidazole ribotide (R04208, EC 6.3.3.1). Catalysed by phosphoribosylformylglycinamidine cyclo-ligase: purM (BBR47_06020).
6) Aminoimidazole ribotide <=> 5-Carboxyamino-1-(5-phospho-D-ribosyl)imidazole. ATP + Aminoimidazole ribotide + HCO3- <=> ADP + Orthophosphate + 5-Carboxyamino-1-(5-phospho-D-ribosyl)imidazole (R07404, EC 6.3.4.18). Catalysed by 5-(carboxyamino)imidazole ribonucleotide synthase: purK (BBR47_05380).
7) 5-Carboxyamino-1-(5-phospho-D-ribosyl)imidazole <=> 1-(5-Phospho-D-ribosyl)-5-amino-4-imidazolecarboxylate (R07405, EC 5.4.99.18). Catalysed by 5-(carboxyamino)imidazole ribonucleotide mutase: purE (BBR47_05370).
8) 1-(5-Phospho-D-ribosyl)-5-amino-4-imidazolecarboxylate <=> 1-(5'-Phosphoribosyl)-5-amino-4-(N-succinocarboxamide)-imidazole. ATP + 1-(5-Phospho-D-ribosyl)-5-amino-4-imidazolecarboxylate + L-Aspartate <=> ADP + Orthophosphate + 1-(5'-Phosphoribosyl)-5-amino-4-(N-succinocarboxamide)-imidazole (R04591, EC 6.3.2.6). Catalysed by phosphoribosylaminoimidazole-succinocarboxamide synthase: purC (BBR47_05970).
9) 1-(5'-Phosphoribosyl)-5-amino-4-(N-succinocarboxamide)-imidazole <=> 1-(5'-Phosphoribosyl)-5-amino-4-imidazolecarboxamide. 1-(5'-Phosphoribosyl)-5-amino-4-(N-succinocarboxamide)-imidazole <=> Fumarate + 1-(5'-Phosphoribosyl)-5-amino-4-imidazolecarboxamide (R04559, EC 4.3.2.2). Catalysed by adenylosuccinate lyase: purB (BBR47_05390).
10) 1-(5'-Phosphoribosyl)-5-amino-4-imidazolecarboxamide <=> 1-(5'-Phosphoribosyl)-5-formamido-4-imidazolecarboxamide. 10-Formyltetrahydrofolate + 1-(5'-Phosphoribosyl)-5-amino-4-imidazolecarboxamide <=> Tetrahydrofolate + 1-(5'-Phosphoribosyl)-5-formamido-4-imidazolecarboxamide (R04560, EC 2.1.2.3). Catalysed by phosphoribosylaminoimidazolecarboxamide formyltransferase / IMP cyclohydrolase: purH (BBR47_06060).
11) 1-(5'-Phosphoribosyl)-5-formamido-4-imidazolecarboxamide <=> IMP. IMP + H2O <=> 1-(5'-Phosphoribosyl)-5-formamido-4-imidazolecarboxamide (R01127, EC 3.5.4.10). Catalysed by phosphoribosylaminoimidazolecarboxamide formyltransferase / IMP cyclohydrolase: purH.

Methionine salvage pathway (module M00034, complete in this genome):
1) L-Methionine <=> S-Adenosyl-L-methionine. Orthophosphate + Diphosphate + S-Adenosyl-L-methionine <=> ATP + L-Methionine + H2O (R00177, EC 2.5.1.6). Catalysed by S-adenosylmethionine synthetase: metK (BBR47_54050).
2) S-Adenosyl-L-methionine <=> S-Adenosylmethioninamine. S-Adenosyl-L-methionine + H+ <=> S-Adenosylmethioninamine + CO2 (R00178, EC 4.1.1.50). Catalysed by S-adenosylmethionine decarboxylase: speD (BBR47_08050), speD (BBR47_38870).
3) S-Adenosylmethioninamine <=> 5'-Methylthioadenosine. S-Adenosylmethioninamine + Putrescine <=> 5'-Methylthioadenosine + Spermidine (R01920, EC 2.5.1.16). Catalysed by spermidine synthase: speE (BBR47_55080).
4) 5'-Methylthioadenosine <=> 5-Methylthio-D-ribose. 5'-Methylthioadenosine + H2O <=> Adenine + 5-Methylthio-D-ribose (R01401, EC 3.2.2.9). Catalysed by adenosylhomocysteine nucleosidase: mtnN (BBR47_41630).
5) 5-Methylthio-D-ribose <=> S-Methyl-5-thio-D-ribose 1-phosphate. ATP + 5-Methylthio-D-ribose <=> ADP + S-Methyl-5-thio-D-ribose 1-phosphate (R04143, EC 2.7.1.100). Catalysed by 5-methylthioribose kinase: mtnK (BBR47_48870).
Alternative to steps 4-5: 5'-Methylthioadenosine <=> S-Methyl-5-thio-D-ribose 1-phosphate. 5'-Methylthioadenosine + Orthophosphate <=> Adenine + S-Methyl-5-thio-D-ribose 1-phosphate (R01402, EC 2.4.2.28). Catalysed by purine-nucleoside/S-methyl-5'-thioadenosine phosphorylase / adenosine deaminase: BBR47_38240.
6) S-Methyl-5-thio-D-ribose 1-phosphate <=> S-Methyl-5-thio-D-ribulose 1-phosphate (R04420, EC 5.3.1.23). Catalysed by methylthioribose-1-phosphate isomerase: mtnA (BBR47_48860).
7) S-Methyl-5-thio-D-ribulose 1-phosphate <=> 2,3-Diketo-5-methylthiopentyl-1-phosphate. S-Methyl-5-thio-D-ribulose 1-phosphate <=> 2,3-Diketo-5-methylthiopentyl-1-phosphate + H2O (R07392, EC 4.2.1.109). Catalysed by methylthioribulose-1-phosphate dehydratase: mtnB (BBR47_48920).
8) 2,3-Diketo-5-methylthiopentyl-1-phosphate <=> 2-Hydroxy-3-keto-5-methylthiopentenyl-1-phosphate (R07393, EC 5.3.2.5). Catalysed by 2,3-diketo-5-methylthiopentyl-1-phosphate enolase: mtnW (BBR47_48900).
9) 2-Hydroxy-3-keto-5-methylthiopentenyl-1-phosphate <=> 1,2-Dihydroxy-5-(methylthio)pent-1-en-3-one. 2-Hydroxy-3-keto-5-methylthiopentenyl-1-phosphate + H2O <=> 1,2-Dihydroxy-5-(methylthio)pent-1-en-3-one + Orthophosphate (R07394, EC 3.1.3.87). Catalysed by 2-hydroxy-3-keto-5-methylthiopentenyl-1-phosphate phosphatase: mtnX (BBR47_48910).
10) 1,2-Dihydroxy-5-(methylthio)pent-1-en-3-one <=> 4-Methylthio-2-oxobutanoic acid. 1,2-Dihydroxy-5-(methylthio)pent-1-en-3-one + Oxygen <=> 4-Methylthio-2-oxobutanoic acid + Formate (R07364, EC 1.13.11.54). Catalysed by 1,2-dihydroxy-3-keto-5-methylthiopentene dioxygenase: mtnD (BBR47_48930).
11) 4-Methylthio-2-oxobutanoic acid => L-Methionine. L-Glutamine + 4-Methylthio-2-oxobutanoic acid <=> 2-Oxoglutaramate + L-Methionine (R12507, EC 2.6.1.117). Catalysed by L-glutamine---4-(methylsulfanyl)-2-oxobutanoate aminotransferase: mtnE (BBR47_41850).

Glycolysis (Embden-Meyerhof pathway), glucose => pyruvate (module M00001, complete in this genome):
1) alpha-D-Glucose <=> alpha-D-Glucose 6-phosphate. ATP + alpha-D-Glucose <=> ADP + alpha-D-Glucose 6-phosphate (R01786, EC 2.7.1.2). Catalysed by glucokinase: glcK (BBR47_07070), BBR47_17180, BBR47_58090.
2) alpha-D-Glucose 6-phosphate <=> D-Fructose 6-phosphate (R13199, EC 5.3.1.9). Catalysed by glucose-6-phosphate isomerase: pgi (BBR47_08920); glucose/mannose-6-phosphate isomerase: pgi (BBR47_58110).
3) D-Fructose 6-phosphate <=> D-Fructose 1,6-bisphosphate. ATP + D-Fructose 6-phosphate <=> ADP + D-Fructose 1,6-bisphosphate (R00756, EC 2.7.1.11). Catalysed by 6-phosphofructokinase 1: pfk (BBR47_13830).
4) D-Fructose 1,6-bisphosphate <=> Glycerone phosphate + D-Glyceraldehyde 3-phosphate (R01068, EC 4.1.2.13). Catalysed by fructose-bisphosphate aldolase, class II: fba (BBR47_54890).
5) Glycerone phosphate <=> D-Glyceraldehyde 3-phosphate. D-Glyceraldehyde 3-phosphate <=> Glycerone phosphate (R01015, EC 5.3.1.1). Catalysed by triosephosphate isomerase (TIM): tpiA (BBR47_52370).
6) D-Glyceraldehyde 3-phosphate <=> 3-Phospho-D-glyceroyl phosphate. D-Glyceraldehyde 3-phosphate + Orthophosphate + NAD+ <=> 3-Phospho-D-glyceroyl phosphate + NADH + H+ (R01061, EC 1.2.1.12, 1.2.1.59). Catalysed by glyceraldehyde 3-phosphate dehydrogenase (phosphorylating): gapA (BBR47_52390); glyceraldehyde-3-phosphate dehydrogenase (NAD(P)+) (phosphorylating): gapB (BBR47_14090). Alternatively: D-Glyceraldehyde 3-phosphate + Orthophosphate + NADP+ <=> 3-Phospho-D-glyceroyl phosphate + NADPH + H+ (R01063, EC 1.2.1.59). Catalysed by glyceraldehyde-3-phosphate dehydrogenase (NAD(P)+) (phosphorylating): gapB.
7) 3-Phospho-D-glyceroyl phosphate <=> 3-Phospho-D-glycerate. ATP + 3-Phospho-D-glycerate <=> ADP + 3-Phospho-D-glyceroyl phosphate (R01512, EC 2.7.2.3). Catalysed by phosphoglycerate kinase: pgk (BBR47_52380).
8) 3-Phospho-D-glycerate <=> 2-Phospho-D-glycerate. 2-Phospho-D-glycerate <=> 3-Phospho-D-glycerate (R01518, EC 5.4.2.11, 5.4.2.12). Catalysed by 2,3-bisphosphoglycerate-dependent phosphoglycerate mutase: BBR47_51260, BBR47_52940; 2,3-bisphosphoglycerate-independent phosphoglycerate mutase: gpmI (BBR47_52360).
9) 2-Phospho-D-glycerate <=> Phosphoenolpyruvate. 2-Phospho-D-glycerate <=> Phosphoenolpyruvate + H2O (R00658, EC 4.2.1.11). Catalysed by enolase 1/2/3: eno (BBR47_52350).
10) Phosphoenolpyruvate <=> Pyruvate. ATP + Pyruvate <=> ADP + Phosphoenolpyruvate (R00200, EC 2.7.1.40). Catalysed by pyruvate kinase: pyk (BBR47_13840).

Histidine biosynthesis, PRPP => histidine (module M00026, complete in this genome):
1) 5-Phospho-alpha-D-ribose 1-diphosphate <=> 1-(5-Phospho-D-ribosyl)-ATP. 1-(5-Phospho-D-ribosyl)-ATP + Diphosphate <=> ATP + 5-Phospho-alpha-D-ribose 1-diphosphate (R01071, EC 2.4.2.17). Catalysed by ATP phosphoribosyltransferase: hisG (BBR47_52710); ATP phosphoribosyltransferase regulatory subunit: hisZ (BBR47_52720).
2) 1-(5-Phospho-D-ribosyl)-ATP <=> Phosphoribosyl-AMP. 1-(5-Phospho-D-ribosyl)-ATP + H2O <=> Phosphoribosyl-AMP + Diphosphate (R04035, EC 3.6.1.31). Catalysed by phosphoribosyl-AMP cyclohydrolase / phosphoribosyl-ATP pyrophosphohydrolase: hisI (BBR47_52650).
3) Phosphoribosyl-AMP <=> 5-(5-Phospho-D-ribosylaminoformimino)-1-(5-phosphoribosyl)-imidazole-4-carboxamide. Phosphoribosyl-AMP + H2O <=> 5-(5-Phospho-D-ribosylaminoformimino)-1-(5-phosphoribosyl)-imidazole-4-carboxamide (R04037, EC 3.5.4.19). Catalysed by phosphoribosyl-AMP cyclohydrolase / phosphoribosyl-ATP pyrophosphohydrolase: hisI.
4) 5-(5-Phospho-D-ribosylaminoformimino)-1-(5-phosphoribosyl)-imidazole-4-carboxamide <=> N-(5'-Phospho-D-1'-ribulosylformimino)-5-amino-1-(5''-phospho-D-ribosyl)-4-imidazolecarboxamide (R04640, EC 5.3.1.16). Catalysed by phosphoribosylformimino-5-aminoimidazole carboxamide ribotide isomerase: hisA (BBR47_52670).
5) N-(5'-Phospho-D-1'-ribulosylformimino)-5-amino-1-(5''-phospho-D-ribosyl)-4-imidazolecarboxamide <=> D-erythro-1-(Imidazol-4-yl)glycerol 3-phosphate. N-(5'-Phospho-D-1'-ribulosylformimino)-5-amino-1-(5''-phospho-D-ribosyl)-4-imidazolecarboxamide + L-Glutamine <=> D-erythro-1-(Imidazol-4-yl)glycerol 3-phosphate + 1-(5'-Phosphoribosyl)-5-amino-4-imidazolecarboxamide + L-Glutamate (R04558, EC 4.3.2.10). Catalysed by imidazole glycerol-phosphate synthase subunit HisF: hisF (BBR47_52660); imidazole glycerol-phosphate synthase subunit HisH: hisH (BBR47_52680).
6) D-erythro-1-(Imidazol-4-yl)glycerol 3-phosphate <=> 3-(Imidazol-4-yl)-2-oxopropyl phosphate. D-erythro-1-(Imidazol-4-yl)glycerol 3-phosphate <=> 3-(Imidazol-4-yl)-2-oxopropyl phosphate + H2O (R03457, EC 4.2.1.19). Catalysed by imidazoleglycerol-phosphate dehydratase: hisB (BBR47_52690).
